Path2Models BMID000000142069: genome-scale metabolic model of Mycobacterium indicus pranii MTCC 9506
Generated automatically from KEGG and MetaCyc with the SuBliMinaL Toolbox for the Path2Models project (PMID 24180668). The file also holds 1066 placeholder transport steps without genes, one for each metabolite, which are not listed.

The model has 1003 reactions, 2075 metabolites and 707 genes. Metabolites by compartment: intracellular 1022, extracellular 1020, biomass 33.
The model assigns no subsystems; reactions are grouped by the KEGG pathway of their KEGG reaction, so a group may be only a fragment of its pathway. Arrows are two-way because the pipeline did not curate directions.

Subsystems (reactions, genes):
- Purine metabolism: 72, 63
- Fatty acid biosynthesis: 47, 16
- Porphyrin and chlorophyll metabolism: 46, 31
- Pyrimidine metabolism: 41, 41
- Pyruvate metabolism: 39, 72
- Glycolysis / Gluconeogenesis: 37, 54
- Arginine and proline metabolism: 35, 30
- Carbon fixation pathways in prokaryotes: 32, 103
- Fatty acid degradation: 32, 49
- Alanine, aspartate and glutamate metabolism: 30, 28
- Phenylalanine, tyrosine and tryptophan biosynthesis: 28, 21
- Amino sugar and nucleotide sugar metabolism: 27, 25
- Methane metabolism: 26, 49
- Citrate cycle (TCA cycle): 26, 45
- Starch and sucrose metabolism: 26, 26
- Glycine, serine and threonine metabolism: 24, 35
- Valine, leucine and isoleucine degradation: 24, 67
- Cysteine and methionine metabolism: 24, 23
- Valine, leucine and isoleucine biosynthesis: 24, 16
- Nitrogen metabolism: 23, 24
- Propanoate metabolism: 22, 59
- Aminoacyl-tRNA biosynthesis: 22, 24
- One carbon pool by folate: 21, 13
- Folate biosynthesis: 21, 12
- Pentose phosphate pathway: 20, 22
- Fatty acid elongation: 20, 42
- Tyrosine metabolism: 20, 16
- Carbon fixation in photosynthetic organisms: 19, 19
- Reactions with no subsystem: 19, 54
- Glyoxylate and dicarboxylate metabolism: 19, 51
- Butanoate metabolism: 19, 71
- Pantothenate and CoA biosynthesis: 19, 23
- Phenylalanine metabolism: 19, 43
- Terpenoid backbone biosynthesis: 17, 29
- Nicotinate and nicotinamide metabolism: 17, 14
- Lysine biosynthesis: 15, 20
- Fructose and mannose metabolism: 14, 13
- Glutathione metabolism: 14, 14
- Biosynthesis of unsaturated fatty acids: 14, 14
- Ubiquinone and other terpenoid-quinone biosynthesis: 14, 15
- Peptidoglycan biosynthesis: 14, 10
- Sulfur metabolism: 13, 16
- Galactose metabolism: 12, 11
- Glycerophospholipid metabolism: 12, 15
- Tryptophan metabolism: 11, 50
- Benzoate degradation: 11, 50
- Histidine metabolism: 11, 16
- Chlorocyclohexane and chlorobenzene degradation: 11, 6
- Cyanoamino acid metabolism: 10, 7
- Riboflavin metabolism: 10, 6
- Thiamine metabolism: 9, 8
- Biotin metabolism: 9, 9
- Steroid degradation: 9, 14
- Taurine and hypotaurine metabolism: 8, 10
- Geraniol degradation: 8, 24
- beta-Alanine metabolism: 8, 27
- Selenocompound metabolism: 8, 10
- Streptomycin biosynthesis: 8, 12
- Vitamin B6 metabolism: 8, 6
- Limonene and pinene degradation: 8, 28
- Inositol phosphate metabolism: 7, 6
- Lysine degradation: 6, 42
- D-Glutamine and D-glutamate metabolism: 6, 10
- Chloroalkane and chloroalkene degradation: 6, 9
- Lipopolysaccharide biosynthesis: 6, 5
- Carotenoid biosynthesis: 6, 2
- Aminobenzoate degradation: 5, 26
- Glycerolipid metabolism: 5, 5
- C5-Branched dibasic acid metabolism: 5, 12
- Xylene degradation: 5, 3
- Pentose and glucuronate interconversions: 4, 4
- Synthesis and degradation of ketone bodies: 4, 21
- Styrene degradation: 4, 5
- Polyketide sugar unit biosynthesis: 4, 6
- Lipoic acid metabolism: 4, 2
- Phenylpropanoid biosynthesis: 4, 2
- Glucosinolate biosynthesis: 3, 2
- Isoquinoline alkaloid biosynthesis: 3, 7
- Dioxin degradation: 3, 3
- Tropane, piperidine and pyridine alkaloid biosynthesis: 3, 5
- Caprolactam degradation: 3, 23
- Arachidonic acid metabolism: 3, 2
- alpha-Linolenic acid metabolism: 3, 1
- Steroid biosynthesis: 2, 1
- Biosynthesis of siderophore group nonribosomal peptides: 2, 2
- Novobiocin biosynthesis: 2, 5
- Fluorobenzoate degradation: 2, 2
- D-Alanine metabolism: 2, 2
- Toluene degradation: 2, 2
- Naphthalene degradation: 2, 5
- Nitrotoluene degradation: 2, 3
- Primary bile acid biosynthesis: 2, 3
- Retinol metabolism: 2, 5
- Ascorbate and aldarate metabolism: 1, 1
- Betalain biosynthesis: 1, 1
- Polycyclic aromatic hydrocarbon degradation: 1, 2
- Benzoxazinoid biosynthesis: 1, 1
- Butirosin and neomycin biosynthesis: 1, 1
- Biosynthesis of vancomycin group antibiotics: 1, 2
- Tetracycline biosynthesis: 1, 3
- Aflatoxin biosynthesis: 1, 3
- Ether lipid metabolism: 1, 1
- Linoleic acid metabolism: 1, 1
- Zeatin biosynthesis: 1, 1
- Caffeine metabolism: 1, 1
- Bisphenol degradation: 1, 1
- Steroid hormone biosynthesis: 1, 2
- Phosphonate and phosphinate metabolism: 1, 1
- Biosynthesis of ansamycins: 1, 1

Biomass reaction BIOMASS_REACTION: glycine + L-tyrosine zwitterion + L-aspartate(1-) + L-lysinium(1+) + L-threonine zwitterion + L-isoleucine zwitterion + L-leucine zwitterion + L-valine zwitterion + L-argininium(1+) + L-asparagine zwitterion + glutamate(1-) + L-glutamine zwitterion + L-proline + L-histidine zwitterion + L-alanine zwitterion + L-serine + L-cysteine zwitterion + L-methionine zwitterion + L-phenylalanine + L-tryptophan zwitterion + AMP + GMP(3-) + CMP + UMP(2-) + dAMP + dGMP(2-) + dCMP(2-) + dTMP + glycogen + ATP => ADP + phosphate + biomass